A KEGG organism pathway
Organism: Lacinutrix sp. 5H-3-7-4 (Prokaryotes > Bacteria > Bacteroidota > Lacinutrix)
Derived from the reference map by orthology, which does not show that the pathway is active here.
Only part of this genome's gene assignments is listed here. (part 3 of 6)

[Reaction sequence 40 (genes listed for only part of it)]
10) Isocitrate <=> cis-Aconitate. Reaction R01900 (Lacal_0063, Lacal_0064), as in step 2 of reaction sequence 9.
11) cis-Aconitate <=> Citrate. Reaction R01325 (Lacal_0063, Lacal_0064), as in step 2 of reaction sequence 9.
12) Citrate <=> (3S)-Citryl-CoA. Reaction R01322.
13) (3S)-Citryl-CoA <=> Oxaloacetate + Acetyl-CoA. Reaction R00354.

[Reaction sequence 41 (genes listed for only part of it)]
1) UDP-N-acetyl-alpha-D-glucosamine <=> UDP-3-O-(3-hydroxytetradecanoyl)-N-acetylglucosamine. (3R)-3-Hydroxytetradecanoyl-[acyl-carrier protein] + UDP-N-acetyl-alpha-D-glucosamine <=> Acyl-carrier protein + UDP-3-O-(3-hydroxytetradecanoyl)-N-acetylglucosamine (R04567, EC 2.3.1.129). Catalysed by UDP-N-acetylglucosamine acyltransferase: Lacal_2420.
2) UDP-3-O-(3-hydroxytetradecanoyl)-N-acetylglucosamine <=> UDP-3-O-(3-hydroxytetradecanoyl)-D-glucosamine. UDP-3-O-(3-hydroxytetradecanoyl)-N-acetylglucosamine + H2O <=> UDP-3-O-(3-hydroxytetradecanoyl)-D-glucosamine + Acetate (R04587, EC 3.5.1.108). Catalysed by UDP-3-O-[3-hydroxymyristoyl] N-acetylglucosamine deacetylase / 3-hydroxyacyl-[acyl-carrier-protein] dehydratase: Lacal_2419.
3) UDP-3-O-(3-hydroxytetradecanoyl)-D-glucosamine <=> UDP-2,3-bis(3-hydroxytetradecanoyl)glucosamine. UDP-3-O-(3-hydroxytetradecanoyl)-D-glucosamine + (3R)-3-Hydroxytetradecanoyl-[acyl-carrier protein] <=> UDP-2,3-bis(3-hydroxytetradecanoyl)glucosamine + Acyl-carrier protein (R04550, EC 2.3.1.191). Catalysed by UDP-3-O-[3-hydroxymyristoyl] glucosamine N-acyltransferase: Lacal_2418, Lacal_2422.
4) UDP-2,3-bis(3-hydroxytetradecanoyl)glucosamine <=> Lipid X. UDP-2,3-bis(3-hydroxytetradecanoyl)glucosamine + H2O <=> UMP + Lipid X (R04549, EC 3.6.1.54). Catalysed by UDP-2,3-diacylglucosamine hydrolase: Lacal_0939.
5) UDP-2,3-bis(3-hydroxytetradecanoyl)glucosamine + Lipid X <=> Lipid A disaccharide. UDP-2,3-bis(3-hydroxytetradecanoyl)glucosamine + Lipid X <=> UDP + Lipid A disaccharide (R04606, EC 2.4.1.182). Catalysed by lipid-A-disaccharide synthase: Lacal_0565.
6) Lipid A disaccharide <=> 2,3,2'3'-Tetrakis(3-hydroxytetradecanoyl)-D-glucosaminyl-1,6-beta-D-glucosamine 1,4'-bisphosphate. ATP + Lipid A disaccharide <=> ADP + 2,3,2'3'-Tetrakis(3-hydroxytetradecanoyl)-D-glucosaminyl-1,6-beta-D-glucosamine 1,4'-bisphosphate (R04657, EC 2.7.1.130). Catalysed by tetraacyldisaccharide 4'-kinase: Lacal_1446.
7) 2,3,2'3'-Tetrakis(3-hydroxytetradecanoyl)-D-glucosaminyl-1,6-beta-D-glucosamine 1,4'-bisphosphate <=> 3-Deoxy-D-manno-octulosonyl-lipid IV(A). 2,3,2'3'-Tetrakis(3-hydroxytetradecanoyl)-D-glucosaminyl-1,6-beta-D-glucosamine 1,4'-bisphosphate + CMP-3-deoxy-D-manno-octulosonate <=> 3-Deoxy-D-manno-octulosonyl-lipid IV(A) + CMP (R04658, EC 2.4.99.12). Catalysed by 3-deoxy-D-manno-octulosonic-acid transferase: Lacal_1493.
8) 3-Deoxy-D-manno-octulosonyl-lipid IV(A) <=> KDO2-lipid IVA. 3-Deoxy-D-manno-octulosonyl-lipid IV(A) + CMP-3-deoxy-D-manno-octulosonate <=> KDO2-lipid IVA + CMP (R05074, EC 2.4.99.13). Catalysed by 3-deoxy-D-manno-octulosonic-acid transferase: Lacal_1493.
9) KDO2-lipid IVA <=> Lauroyl-KDO2-lipid IV(A). Dodecanoyl-[acyl-carrier protein] + KDO2-lipid IVA <=> Lauroyl-KDO2-lipid IV(A) + Acyl-carrier protein (R05146, EC 2.3.1.241). Catalysed by Kdo2-lipid IVA lauroyltransferase/acyltransferase: Lacal_2830.
10) Lauroyl-KDO2-lipid IV(A) <=> KDO2-lipid A. Reaction R05075.

[Reaction sequence 42 (genes listed for only part of it)]
1) alpha-D-Glucose <=> alpha-D-Glucose 6-phosphate. Reaction R01786 or R02189 or R09085.
2) alpha-D-Glucose 6-phosphate <=> D-Fructose 6-phosphate (R13199, EC 5.3.1.9). Catalysed by glucose-6-phosphate isomerase: Lacal_0808.
3) D-Fructose 6-phosphate <=> D-Fructose 1,6-bisphosphate. ATP + D-Fructose 6-phosphate <=> ADP + D-Fructose 1,6-bisphosphate (R00756, EC 2.7.1.11). Catalysed by 6-phosphofructokinase 1: Lacal_2588.
4) D-Fructose 1,6-bisphosphate <=> Glycerone phosphate + D-Glyceraldehyde 3-phosphate. Reaction R01068 (Lacal_0526), as in step 7 of reaction sequence 8.
5) Glycerone phosphate <=> D-Glyceraldehyde 3-phosphate. Reaction R01015 (Lacal_0332), as in step 6 of reaction sequence 8.
6) D-Glyceraldehyde 3-phosphate <=> 3-Phospho-D-glyceroyl phosphate. Reaction R01061 (Lacal_0011, Lacal_1444, Lacal_2587), as in step 5 of reaction sequence 8.
7) 3-Phospho-D-glyceroyl phosphate <=> 3-Phospho-D-glycerate. Reaction R01512 (Lacal_1017), as in step 4 of reaction sequence 8.
8) 3-Phospho-D-glycerate <=> 2-Phospho-D-glycerate. Reaction R01518 (Lacal_2940, Lacal_0497), as in step 3 of reaction sequence 8.
9) 2-Phospho-D-glycerate <=> Phosphoenolpyruvate. Reaction R00658 (Lacal_0382), as in step 2 of reaction sequence 8.
10) Phosphoenolpyruvate <=> Pyruvate. ATP + Pyruvate <=> ADP + Phosphoenolpyruvate (R00200, EC 2.7.1.40). Catalysed by pyruvate kinase: Lacal_0957.

[Reaction sequence 43 (genes listed for only part of it)]
1) L-Aspartate <=> 4-Phospho-L-aspartate. Reaction R00480 (Lacal_0780, Lacal_1195, Lacal_2613), as in step 1 of reaction sequence 6.
2) 4-Phospho-L-aspartate <=> L-Aspartate 4-semialdehyde. Reaction R02291 (Lacal_0922), as in step 2 of reaction sequence 6.
3) L-Aspartate 4-semialdehyde <=> (2S,4S)-4-Hydroxy-2,3,4,5-tetrahydrodipicolinate. Reaction R10147 (Lacal_2966), as in step 3 of reaction sequence 6.
4) (2S,4S)-4-Hydroxy-2,3,4,5-tetrahydrodipicolinate <=> 2,3,4,5-Tetrahydrodipicolinate. Reaction R04198 (Lacal_1876), as in step 4 of reaction sequence 6. Alternatively: Reaction R04199 (Lacal_1876), as in step 4 of reaction sequence 6.
5) 2,3,4,5-Tetrahydrodipicolinate <=> N-Succinyl-2-L-amino-6-oxoheptanedioate. Succinyl-CoA + 2,3,4,5-Tetrahydrodipicolinate + H2O <=> CoA + N-Succinyl-2-L-amino-6-oxoheptanedioate (R04365, EC 2.3.1.117). Catalysed by 2,3,4,5-tetrahydropyridine-2,6-dicarboxylate N-succinyltransferase: Lacal_0216.
6) N-Succinyl-2-L-amino-6-oxoheptanedioate <=> N-Succinyl-LL-2,6-diaminoheptanedioate. N-Succinyl-LL-2,6-diaminoheptanedioate + 2-Oxoglutarate <=> N-Succinyl-2-L-amino-6-oxoheptanedioate + L-Glutamate (R04475, EC 2.6.1.17). Catalysed by acetylornithine/N-succinyldiaminopimelate aminotransferase: Lacal_0206, Lacal_0609.
7) N-Succinyl-LL-2,6-diaminoheptanedioate <=> LL-2,6-Diaminoheptanedioate. Reaction R02734.
8) LL-2,6-Diaminoheptanedioate <=> meso-2,6-Diaminoheptanedioate. Reaction R02735 (Lacal_0009), as in step 6 of reaction sequence 6.
9) meso-2,6-Diaminoheptanedioate <=> L-Lysine. Reaction R00451 (Lacal_0244), as in step 7 of reaction sequence 6.

[Reaction sequence 44 (genes listed for only part of it)]
1) GTP <=> 2,5-Diamino-6-(5-phospho-D-ribosylamino)pyrimidin-4(3H)-one. GTP + 4 H2O <=> Formate + 2,5-Diamino-6-(5-phospho-D-ribosylamino)pyrimidin-4(3H)-one + 2 Orthophosphate (R00425, EC 3.5.4.25). Catalysed by 3,4-dihydroxy 2-butanone 4-phosphate synthase / GTP cyclohydrolase II: Lacal_2198.
2) 2,5-Diamino-6-(5-phospho-D-ribosylamino)pyrimidin-4(3H)-one <=> 5-Amino-6-(5'-phosphoribosylamino)uracil. 2,5-Diamino-6-(5-phospho-D-ribosylamino)pyrimidin-4(3H)-one + H2O <=> 5-Amino-6-(5'-phosphoribosylamino)uracil + Ammonia (R03459, EC 3.5.4.26). Catalysed by diaminohydroxyphosphoribosylaminopyrimidine deaminase / 5-amino-6-(5-phosphoribosylamino)uracil reductase: Lacal_2978.
3) 5-Amino-6-(5'-phosphoribosylamino)uracil <=> 5-Amino-6-(5'-phospho-D-ribitylamino)uracil. 5-Amino-6-(5'-phospho-D-ribitylamino)uracil + NADP+ <=> 5-Amino-6-(5'-phosphoribosylamino)uracil + NADPH + H+ (R03458, EC 1.1.1.193). Catalysed by diaminohydroxyphosphoribosylaminopyrimidine deaminase / 5-amino-6-(5-phosphoribosylamino)uracil reductase: Lacal_2978.
4) 5-Amino-6-(5'-phospho-D-ribitylamino)uracil <=> 5-Amino-6-(1-D-ribitylamino)uracil. Reaction R07280.
5) New starting compound: D-Ribulose 5-phosphate <=> L-3,4-Dihydroxybutan-2-one 4-phosphate. D-Ribulose 5-phosphate <=> L-3,4-Dihydroxybutan-2-one 4-phosphate + Formate (R07281, EC 4.1.99.12). Catalysed by 3,4-dihydroxy 2-butanone 4-phosphate synthase / GTP cyclohydrolase II: Lacal_2198.
6) 5-Amino-6-(1-D-ribitylamino)uracil + L-3,4-Dihydroxybutan-2-one 4-phosphate <=> 6,7-Dimethyl-8-(D-ribityl)lumazine. 5-Amino-6-(1-D-ribitylamino)uracil + L-3,4-Dihydroxybutan-2-one 4-phosphate <=> 6,7-Dimethyl-8-(D-ribityl)lumazine + 2 H2O + Orthophosphate (R04457, EC 2.5.1.78). Catalysed by 6,7-dimethyl-8-ribityllumazine synthase: Lacal_1866.
7) 6,7-Dimethyl-8-(D-ribityl)lumazine <=> Riboflavin. 2 6,7-Dimethyl-8-(D-ribityl)lumazine <=> Riboflavin + 5-Amino-6-(1-D-ribitylamino)uracil (R00066, EC 2.5.1.9). Catalysed by riboflavin synthase: Lacal_0968.
8) Riboflavin <=> FMN. ATP + Riboflavin <=> ADP + FMN (R00549, EC 2.7.1.26). Catalysed by riboflavin kinase / FMN adenylyltransferase: Lacal_0764.
9) FMN <=> FAD. ATP + FMN <=> Diphosphate + FAD (R00161, EC 2.7.7.2). Catalysed by riboflavin kinase / FMN adenylyltransferase: Lacal_0764.

[Reaction sequence 45 (genes listed for only part of it)]
1) Chorismate <=> Isochorismate (R01717, EC 5.4.4.2). Catalysed by isochorismate synthase: Lacal_2309.
2) Isochorismate <=> 2-Succinyl-5-enolpyruvyl-6-hydroxy-3-cyclohexene-1-carboxylate. Isochorismate + 2-Oxoglutarate <=> 2-Succinyl-5-enolpyruvyl-6-hydroxy-3-cyclohexene-1-carboxylate + CO2 (R08165, EC 2.2.1.9). Catalysed by 2-succinyl-5-enolpyruvyl-6-hydroxy-3-cyclohexene-1-carboxylate synthase: Lacal_2310.
3) 2-Succinyl-5-enolpyruvyl-6-hydroxy-3-cyclohexene-1-carboxylate <=> (1R,6R)-6-Hydroxy-2-succinylcyclohexa-2,4-diene-1-carboxylate. Reaction R08166.
4) (1R,6R)-6-Hydroxy-2-succinylcyclohexa-2,4-diene-1-carboxylate <=> 2-Succinylbenzoate. 2-Succinylbenzoate + H2O <=> (1R,6R)-6-Hydroxy-2-succinylcyclohexa-2,4-diene-1-carboxylate (R04031, EC 4.2.1.113). Catalysed by o-succinylbenzoate synthase: Lacal_2316.
5) 2-Succinylbenzoate <=> 2-Succinylbenzoyl-CoA. ATP + 2-Succinylbenzoate + CoA <=> AMP + Diphosphate + 2-Succinylbenzoyl-CoA (R04030, EC 6.2.1.26). Catalysed by o-succinylbenzoate---CoA ligase: Lacal_2318.
6) 2-Succinylbenzoyl-CoA <=> 1,4-Dihydroxy-2-naphthoyl-CoA. 2-Succinylbenzoyl-CoA <=> 1,4-Dihydroxy-2-naphthoyl-CoA + H2O (R07263, EC 4.1.3.36). Catalysed by naphthoate synthase: Lacal_2314.
7) 1,4-Dihydroxy-2-naphthoyl-CoA <=> 1,4-Dihydroxy-2-naphthoate. 1,4-Dihydroxy-2-naphthoyl-CoA + H2O <=> 1,4-Dihydroxy-2-naphthoate + CoA (R07262, EC 3.1.2.28). Catalysed by 1,4-dihydroxy-2-naphthoyl-CoA hydrolase: Lacal_2308.
8) 1,4-Dihydroxy-2-naphthoate + all-trans-Polyprenyl diphosphate <=> Demethylmenaquinol. all-trans-Polyprenyl diphosphate + 1,4-Dihydroxy-2-naphthoate <=> Demethylmenaquinol + Diphosphate + CO2 (R10757, EC 2.5.1.74). Catalysed by 1,4-dihydroxy-2-naphthoate polyprenyltransferase: Lacal_2315.
9) Demethylmenaquinol <=> Menaquinol. Demethylmenaquinol + S-Adenosyl-L-methionine <=> Menaquinol + S-Adenosyl-L-homocysteine (R09736, EC 2.1.1.163). Catalysed by demethylmenaquinone methyltransferase / 2-methoxy-6-polyprenyl-1,4-benzoquinol methylase: Lacal_0522.

[Reaction sequence 46 (genes listed for only part of it)]
1) Malonyl-[acyl-carrier protein] <=> Malonyl-[acp] methyl ester. Reaction R09543.
2) Malonyl-[acp] methyl ester <=> 3-Ketoglutaryl-[acp] methyl ester. Malonyl-[acp] methyl ester + Malonyl-[acyl-carrier protein] <=> 3-Ketoglutaryl-[acp] methyl ester + CO2 + Acyl-carrier protein (R10115, EC 2.3.1.179, 2.3.1.41). Catalysed by 3-oxoacyl-[acyl-carrier-protein] synthase I: Lacal_2070, Lacal_2082; 3-oxoacyl-[acyl-carrier-protein] synthase II: Lacal_0845, Lacal_0954, Lacal_2085, Lacal_2086.
3) 3-Ketoglutaryl-[acp] methyl ester <=> 3-Hydroxyglutaryl-[acp] methyl ester. 3-Ketoglutaryl-[acp] methyl ester + NADPH + H+ <=> 3-Hydroxyglutaryl-[acp] methyl ester + NADP+ (R10116, EC 1.1.1.100). Catalysed by 3-oxoacyl-[acyl-carrier protein] reductase: Lacal_1458, Lacal_1689, Lacal_2069, Lacal_2159, Lacal_2426.
4) 3-Hydroxyglutaryl-[acp] methyl ester <=> Enoylglutaryl-[acp] methyl ester. 3-Hydroxyglutaryl-[acp] methyl ester <=> Enoylglutaryl-[acp] methyl ester + H2O (R10117, EC 4.2.1.59). Catalysed by 3-hydroxyacyl-[acyl-carrier-protein] dehydratase: Lacal_2091.
5) Enoylglutaryl-[acp] methyl ester <=> Glutaryl-[acp] methyl ester. Enoylglutaryl-[acp] methyl ester + NADPH + H+ <=> Glutaryl-[acp] methyl ester + NADP+ (R10118, EC 1.3.1.10). Catalysed by enoyl-[acyl-carrier protein] reductase I: Lacal_2960.
6) Glutaryl-[acp] methyl ester <=> 3-Ketopimeloyl-[acp] methyl ester. Glutaryl-[acp] methyl ester + Malonyl-[acyl-carrier protein] <=> 3-Ketopimeloyl-[acp] methyl ester + CO2 + Acyl-carrier protein (R10119, EC 2.3.1.179, 2.3.1.41). Catalysed by 3-oxoacyl-[acyl-carrier-protein] synthase I: Lacal_2070, Lacal_2082; 3-oxoacyl-[acyl-carrier-protein] synthase II: Lacal_0845, Lacal_0954, Lacal_2085, Lacal_2086.
7) 3-Ketopimeloyl-[acp] methyl ester <=> 3-Hydroxypimeloyl-[acp] methyl ester. 3-Ketopimeloyl-[acp] methyl ester + NADPH + H+ <=> 3-Hydroxypimeloyl-[acp] methyl ester + NADP+ (R10120, EC 1.1.1.100). Catalysed by 3-oxoacyl-[acyl-carrier protein] reductase: Lacal_1458, Lacal_1689, Lacal_2069, Lacal_2159, Lacal_2426.
8) 3-Hydroxypimeloyl-[acp] methyl ester <=> Enoylpimeloyl-[acp] methyl ester. 3-Hydroxypimeloyl-[acp] methyl ester <=> Enoylpimeloyl-[acp] methyl ester + H2O (R10121, EC 4.2.1.59). Catalysed by 3-hydroxyacyl-[acyl-carrier-protein] dehydratase: Lacal_2091.
9) Enoylpimeloyl-[acp] methyl ester <=> Pimeloyl-[acyl-carrier protein] methyl ester. Enoylpimeloyl-[acp] methyl ester + NADPH + H+ <=> Pimeloyl-[acyl-carrier protein] methyl ester + NADP+ (R10122, EC 1.3.1.10). Catalysed by enoyl-[acyl-carrier protein] reductase I: Lacal_2960.
10) Pimeloyl-[acyl-carrier protein] methyl ester <=> Pimeloyl-[acyl-carrier protein]. Reaction R09725.

[Reaction sequence 47 (genes listed for only part of it)]
1) Phenylacetic acid <=> Phenylacetyl-CoA. ATP + Phenylacetic acid + CoA <=> AMP + Diphosphate + Phenylacetyl-CoA (R02539, EC 6.2.1.30). Catalysed by phenylacetate-CoA ligase: Lacal_1625, Lacal_2098.
2) Phenylacetyl-CoA <=> 2-(1,2-Epoxy-1,2-dihydrophenyl)acetyl-CoA. Phenylacetyl-CoA + Oxygen + NADPH + H+ <=> 2-(1,2-Epoxy-1,2-dihydrophenyl)acetyl-CoA + H2O + NADP+ (R09838, EC 1.14.13.149). Catalysed by ring-1,2-phenylacetyl-CoA epoxidase subunit PaaA: Lacal_1609; ring-1,2-phenylacetyl-CoA epoxidase subunit PaaC: Lacal_1611; ring-1,2-phenylacetyl-CoA epoxidase subunit PaaD: Lacal_1612.
3) 2-(1,2-Epoxy-1,2-dihydrophenyl)acetyl-CoA <=> 2-Oxepin-2(3H)-ylideneacetyl-CoA (R09837, EC 5.3.3.18). Catalysed by 2-(1,2-epoxy-1,2-dihydrophenyl)acetyl-CoA isomerase: Lacal_1613.
4) 2-Oxepin-2(3H)-ylideneacetyl-CoA <=> 3-Oxo-5,6-dehydrosuberyl-CoA semialdehyde. 2-Oxepin-2(3H)-ylideneacetyl-CoA + H2O <=> 3-Oxo-5,6-dehydrosuberyl-CoA semialdehyde (R09836, EC 3.3.2.12). Catalysed by oxepin-CoA hydrolase / 3-oxo-5,6-dehydrosuberyl-CoA semialdehyde dehydrogenase: Lacal_1618.
5) 3-Oxo-5,6-dehydrosuberyl-CoA semialdehyde <=> 3-Oxo-5,6-dehydrosuberyl-CoA. 3-Oxo-5,6-dehydrosuberyl-CoA semialdehyde + NADP+ + H2O <=> 3-Oxo-5,6-dehydrosuberyl-CoA + NADPH + H+ (R09820, EC 1.2.1.91). Catalysed by oxepin-CoA hydrolase / 3-oxo-5,6-dehydrosuberyl-CoA semialdehyde dehydrogenase: Lacal_1618.
6) 3-Oxo-5,6-dehydrosuberyl-CoA <=> 5-Carboxy-2-pentenoyl-CoA. 3-Oxo-5,6-dehydrosuberyl-CoA + CoA <=> 5-Carboxy-2-pentenoyl-CoA + Acetyl-CoA (R09839, EC 2.3.1.223). Catalysed by 2-(1,2-epoxy-1,2-dihydrophenyl)acetyl-CoA isomerase: Lacal_1613.
7) 5-Carboxy-2-pentenoyl-CoA <=> (3S)-3-Hydroxyadipyl-CoA. Reaction R06942.
8) (3S)-3-Hydroxyadipyl-CoA <=> 3-Oxoadipyl-CoA. (3S)-3-Hydroxyadipyl-CoA + NAD+ <=> 3-Oxoadipyl-CoA + NADH + H+ (R06941, EC 1.1.1.157). Catalysed by 3-hydroxybutyryl-CoA dehydrogenase: Lacal_1614, Lacal_2946.
9) 3-Oxoadipyl-CoA <=> Succinyl-CoA. Succinyl-CoA + Acetyl-CoA <=> CoA + 3-Oxoadipyl-CoA (R00829, EC 2.3.1.16). Catalysed by acetyl-CoA acyltransferase: Lacal_1968.

[Reaction sequence 48 (genes listed for only part of it)]
1) L-Tryptophan <=> L-Formylkynurenine. L-Tryptophan + Oxygen <=> L-Formylkynurenine (R00678, EC 1.13.11.11). Catalysed by tryptophan 2,3-dioxygenase: Lacal_0810.
2) L-Formylkynurenine <=> L-Kynurenine. Reaction R01959.
3) L-Kynurenine <=> 3-Hydroxy-L-kynurenine. L-Kynurenine + Oxygen + NADPH + H+ <=> 3-Hydroxy-L-kynurenine + NADP+ + H2O (R01960, EC 1.14.13.9). Catalysed by kynurenine 3-monooxygenase: Lacal_1454.
4) 3-Hydroxy-L-kynurenine <=> 3-Hydroxyanthranilate. 3-Hydroxy-L-kynurenine + H2O <=> 3-Hydroxyanthranilate + L-Alanine (R02668, EC 3.7.1.3). Catalysed by kynureninase: Lacal_1452.
5) 3-Hydroxyanthranilate <=> 2-Amino-3-carboxymuconate semialdehyde. 3-Hydroxyanthranilate + Oxygen <=> 2-Amino-3-carboxymuconate semialdehyde (R02665, EC 1.13.11.6). Catalysed by 3-hydroxyanthranilate 3,4-dioxygenase: Lacal_1459.
6) 2-Amino-3-carboxymuconate semialdehyde <=> Quinolinate. Quinolinate + H2O <=> 2-Amino-3-carboxymuconate semialdehyde (R04293). Non-enzymatic.
7) Quinolinate <=> Nicotinate D-ribonucleotide. Nicotinate D-ribonucleotide + Diphosphate + CO2 <=> Quinolinate + 5-Phospho-alpha-D-ribose 1-diphosphate (R03348, EC 2.4.2.19). Catalysed by nicotinate-nucleotide pyrophosphorylase (carboxylating): Lacal_2048.
8) Nicotinate D-ribonucleotide <=> Deamino-NAD+. ATP + Nicotinate D-ribonucleotide <=> Diphosphate + Deamino-NAD+ (R03005, EC 2.7.7.18). Catalysed by nicotinate-nucleotide adenylyltransferase: Lacal_0868.
9) Deamino-NAD+ <=> NAD+. ATP + Deamino-NAD+ + Ammonia <=> AMP + Diphosphate + NAD+ (R00189, EC 6.3.1.5). Catalysed by NAD+ synthase: Lacal_0437.

[Reaction sequence 49 (genes listed for only part of it)]
1) Sulfur-carrier protein <=> Adenylyl-[sulfur-carrier protein]. Reaction R07459.
2) Adenylyl-[sulfur-carrier protein] <=> Thiocarboxy-[sulfur-carrier protein]. Reaction R07461.
3) New starting compound: L-Tyrosine <=> Iminoglycine. L-Tyrosine + S-Adenosyl-L-methionine + Reduced acceptor <=> Iminoglycine + 4-Cresol + 5'-Deoxyadenosine + L-Methionine + Acceptor (R10246, EC 4.1.99.19). Catalysed by 2-iminoacetate synthase: Lacal_1638.
4) 1-Deoxy-D-xylulose 5-phosphate + Iminoglycine + Thiocarboxy-[sulfur-carrier protein] <=> 2-[(2R,5Z)-2-Carboxy-4-methylthiazol-5(2H)-ylidene]ethyl phosphate. 1-Deoxy-D-xylulose 5-phosphate + Iminoglycine + Thiocarboxy-[sulfur-carrier protein] <=> 2-[(2R,5Z)-2-Carboxy-4-methylthiazol-5(2H)-ylidene]ethyl phosphate + Sulfur-carrier protein + 2 H2O (R10247, EC 2.8.1.10). Catalysed by thiazole synthase: Lacal_1637.
5) 2-[(2R,5Z)-2-Carboxy-4-methylthiazol-5(2H)-ylidene]ethyl phosphate <=> 2-(2-Carboxy-4-methylthiazol-5-yl)ethyl phosphate. Reaction R09977.
6) New starting compound: Aminoimidazole ribotide <=> 4-Amino-2-methyl-5-(phosphooxymethyl)pyrimidine. Aminoimidazole ribotide + S-Adenosyl-L-methionine <=> 4-Amino-2-methyl-5-(phosphooxymethyl)pyrimidine + 5'-Deoxyadenosine + L-Methionine + Formate + CO (R03472, EC 4.1.99.17). Catalysed by phosphomethylpyrimidine synthase: Lacal_1632.
7) 4-Amino-2-methyl-5-(phosphooxymethyl)pyrimidine <=> 4-Amino-5-hydroxymethyl-2-methylpyrimidine diphosphate. ATP + 4-Amino-2-methyl-5-(phosphooxymethyl)pyrimidine <=> ADP + 4-Amino-5-hydroxymethyl-2-methylpyrimidine diphosphate (R04509, EC 2.7.4.7). Catalysed by hydroxymethylpyrimidine/phosphomethylpyrimidine kinase: Lacal_1635.
8) 4-Amino-5-hydroxymethyl-2-methylpyrimidine diphosphate + 2-(2-Carboxy-4-methylthiazol-5-yl)ethyl phosphate <=> Thiamin monophosphate. 4-Amino-5-hydroxymethyl-2-methylpyrimidine diphosphate + 2-(2-Carboxy-4-methylthiazol-5-yl)ethyl phosphate <=> Thiamin monophosphate + Diphosphate + CO2 (R10712, EC 2.5.1.3). Catalysed by thiamine-phosphate pyrophosphorylase: Lacal_1633, Lacal_1636.
9) Thiamin monophosphate <=> Thiamin diphosphate. ATP + Thiamin monophosphate <=> ADP + Thiamin diphosphate (R00617, EC 2.7.4.16). Catalysed by thiamine-monophosphate kinase: Lacal_1187.

[Reaction sequence 50]
1) L-Glutamine <=> Carbamoyl phosphate. 2 ATP + L-Glutamine + HCO3- + H2O <=> 2 ADP + Orthophosphate + L-Glutamate + Carbamoyl phosphate (R00575, EC 6.3.5.5). Catalysed by carbamoyl-phosphate synthase large subunit: Lacal_2005; carbamoyl-phosphate synthase small subunit: Lacal_0383.
2) Carbamoyl phosphate <=> N-Carbamoyl-L-aspartate. Carbamoyl phosphate + L-Aspartate <=> Orthophosphate + N-Carbamoyl-L-aspartate (R01397, EC 2.1.3.2). Catalysed by aspartate carbamoyltransferase catalytic subunit: Lacal_2663.
3) N-Carbamoyl-L-aspartate <=> (S)-Dihydroorotate. (S)-Dihydroorotate + H2O <=> N-Carbamoyl-L-aspartate (R01993, EC 3.5.2.3). Catalysed by dihydroorotase: Lacal_1281, Lacal_2628.
4) (S)-Dihydroorotate <=> Orotate. (S)-Dihydroorotate + Quinone <=> Orotate + Hydroquinone (R01868, EC 1.3.5.2). Catalysed by dihydroorotate dehydrogenase: Lacal_0086.
5) Orotate + 5-Phospho-alpha-D-ribose 1-diphosphate <=> Orotidine 5'-phosphate. Orotidine 5'-phosphate + Diphosphate <=> Orotate + 5-Phospho-alpha-D-ribose 1-diphosphate (R01870, EC 2.4.2.10). Catalysed by orotate phosphoribosyltransferase: Lacal_1709.
6) Orotidine 5'-phosphate <=> UMP. Orotidine 5'-phosphate <=> UMP + CO2 (R00965, EC 4.1.1.23). Catalysed by orotidine-5'-phosphate decarboxylase: Lacal_0281.

[Reaction sequence 51 (genes listed for only part of it)]
1) L-Tryptophan <=> L-Formylkynurenine. Reaction R00678 (Lacal_0810), as in step 1 of reaction sequence 48.
2) L-Formylkynurenine <=> L-Kynurenine. Reaction R01959.
3) L-Kynurenine <=> 3-Hydroxy-L-kynurenine. Reaction R01960 (Lacal_1454), as in step 3 of reaction sequence 48.
4) 3-Hydroxy-L-kynurenine <=> 3-Hydroxyanthranilate. Reaction R02668 (Lacal_1452), as in step 4 of reaction sequence 48.
5) 3-Hydroxyanthranilate <=> 2-Amino-3-carboxymuconate semialdehyde. Reaction R02665 (Lacal_1459), as in step 5 of reaction sequence 48.
6) 2-Amino-3-carboxymuconate semialdehyde <=> 2-Aminomuconate semialdehyde. 2-Amino-3-carboxymuconate semialdehyde <=> 2-Aminomuconate semialdehyde + CO2 (R04323, EC 4.1.1.45). Catalysed by aminocarboxymuconate-semialdehyde decarboxylase: Lacal_1460.
7) 2-Aminomuconate semialdehyde <=> 2-Aminomuconate. 2-Aminomuconate semialdehyde + NAD+ + H2O <=> 2-Aminomuconate + H+ + NADH (R03889, EC 1.2.1.32). Catalysed by aminomuconate-semialdehyde/2-hydroxymuconate-6-semialdehyde dehydrogenase: Lacal_1456.

[Reaction sequence 52 (genes listed for only part of it)]
1) L-Glutamate <=> N-Acetyl-L-glutamate. Reaction R00259.
2) N-Acetyl-L-glutamate <=> N-Acetyl-L-glutamate 5-phosphate. ATP + N-Acetyl-L-glutamate <=> ADP + N-Acetyl-L-glutamate 5-phosphate (R02649, EC 2.7.2.8). Catalysed by acetylglutamate kinase: Lacal_0607.
3) N-Acetyl-L-glutamate 5-phosphate <=> N-Acetyl-L-glutamate 5-semialdehyde. N-Acetyl-L-glutamate 5-semialdehyde + Orthophosphate + NADP+ <=> N-Acetyl-L-glutamate 5-phosphate + NADPH + H+ (R03443, EC 1.2.1.38). Catalysed by N-acetyl-gamma-glutamyl-phosphate reductase: Lacal_0611.
4) N-Acetyl-L-glutamate 5-semialdehyde <=> N-Acetylornithine. N-Acetylornithine + 2-Oxoglutarate <=> N-Acetyl-L-glutamate 5-semialdehyde + L-Glutamate (R02283, EC 2.6.1.11). Catalysed by acetylornithine/N-succinyldiaminopimelate aminotransferase: Lacal_0206, Lacal_0609.
5) N-Acetylornithine + Carbamoyl phosphate <=> N-Acetyl-L-citrulline. Reaction R07245.
6) N-Acetyl-L-citrulline <=> L-Citrulline. N-Acetyl-L-citrulline + H2O <=> Acetate + L-Citrulline (R09107, EC 3.5.1.16). Catalysed by acetylornithine deacetylase: Lacal_0606.
7) L-Citrulline + L-Aspartate <=> N-(L-Arginino)succinate. ATP + L-Citrulline + L-Aspartate <=> AMP + Diphosphate + N-(L-Arginino)succinate (R01954, EC 6.3.4.5). Catalysed by argininosuccinate synthase: Lacal_0612.
8) N-(L-Arginino)succinate <=> L-Arginine + Fumarate. N-(L-Arginino)succinate <=> Fumarate + L-Arginine (R01086, EC 4.3.2.1). Catalysed by argininosuccinate lyase: Lacal_0605.

[Reaction sequence 53 (genes listed for only part of it)]
1) GTP <=> Formamidopyrimidine nucleoside triphosphate. Reaction R00428 (Lacal_0350, Lacal_2617), as in step 1 of reaction sequence 39.
2) Formamidopyrimidine nucleoside triphosphate <=> 2,5-Diaminopyrimidine nucleoside triphosphate. Reaction R05046 (Lacal_0350, Lacal_2617), as in step 2 of reaction sequence 39.
3) 2,5-Diaminopyrimidine nucleoside triphosphate <=> 2,5-Diamino-6-(5'-triphosphoryl-3',4'-trihydroxy-2'-oxopentyl)-amino-4-oxopyrimidine. Reaction R05048 (Lacal_0350, Lacal_2617), as in step 3 of reaction sequence 39.
4) 2,5-Diamino-6-(5'-triphosphoryl-3',4'-trihydroxy-2'-oxopentyl)-amino-4-oxopyrimidine <=> 7,8-Dihydroneopterin 3'-triphosphate. Reaction R04639 (Lacal_0350, Lacal_2617), as in step 4 of reaction sequence 39.
5) 7,8-Dihydroneopterin 3'-triphosphate <=> 6-Carboxy-5,6,7,8-tetrahydropterin. 7,8-Dihydroneopterin 3'-triphosphate + H2O <=> 6-Carboxy-5,6,7,8-tetrahydropterin + Acetaldehyde + Triphosphate (R09959, EC 4.1.2.50). Catalysed by 6-pyruvoyltetrahydropterin/6-carboxytetrahydropterin synthase: Lacal_0940, Lacal_1837.
6) 6-Carboxy-5,6,7,8-tetrahydropterin <=> 7-Carboxy-7-carbaguanine. 6-Carboxy-5,6,7,8-tetrahydropterin <=> 7-Carboxy-7-carbaguanine + Ammonia (R10002, EC 4.3.99.3). Catalysed by 7-carboxy-7-deazaguanine synthase: Lacal_0363.
7) 7-Carboxy-7-carbaguanine <=> 7-Cyano-7-carbaguanine. Reaction R09978.
8) 7-Cyano-7-carbaguanine <=> 7-Aminomethyl-7-carbaguanine. Reaction R07605.

[Reaction sequence 54 (genes listed for only part of it)]
1) Oxaloacetate + Propanoyl-CoA <=> 2-Methylcitrate. Reaction R00931.
2) 2-Methylcitrate <=> 2-Methyl-trans-aconitate. Reaction R11263.
3) 2-Methyl-trans-aconitate <=> (Z)-But-2-ene-1,2,3-tricarboxylate. Reaction R11264.
4) (Z)-But-2-ene-1,2,3-tricarboxylate <=> (2S,3R)-3-Hydroxybutane-1,2,3-tricarboxylate. (2S,3R)-3-Hydroxybutane-1,2,3-tricarboxylate <=> (Z)-But-2-ene-1,2,3-tricarboxylate + H2O (R04425, EC 4.2.1.99). Catalysed by aconitate hydratase 2 / 2-methylisocitrate dehydratase: Lacal_0064; aconitate hydratase A / 2-methylisocitrate dehydratase: Lacal_0063.
5) (2S,3R)-3-Hydroxybutane-1,2,3-tricarboxylate <=> Succinate. (2S,3R)-3-Hydroxybutane-1,2,3-tricarboxylate <=> Pyruvate + Succinate (R00409, EC 4.1.3.30). Catalysed by isocitrate/methylisocitrate lyase: Lacal_0195.
6) Succinate <=> Fumarate. Reaction R02164 (Lacal_1200, Lacal_1201), as in step 5 of reaction sequence 11.
7) Fumarate <=> (S)-Malate. Reaction R01082 (Lacal_2348), as in step 6 of reaction sequence 11.
8) (S)-Malate <=> Oxaloacetate. Reaction R00342 (Lacal_0359), as in step 7 of reaction sequence 11. Alternatively: Reaction R00361 (Lacal_2939), as in step 7 of reaction sequence 11.

[Reaction sequence 55 (genes listed for only part of it)]
1) Phosphoenolpyruvate + D-Erythrose 4-phosphate <=> 2-Dehydro-3-deoxy-D-arabino-heptonate 7-phosphate. Reaction R01826.
2) 2-Dehydro-3-deoxy-D-arabino-heptonate 7-phosphate <=> 3-Dehydroquinate. 2-Dehydro-3-deoxy-D-arabino-heptonate 7-phosphate <=> 3-Dehydroquinate + Orthophosphate (R03083, EC 4.2.3.4). Catalysed by 3-dehydroquinate synthase: Lacal_2409.
3) 3-Dehydroquinate <=> 3-Dehydroshikimate. 3-Dehydroquinate <=> 3-Dehydroshikimate + H2O (R03084, EC 4.2.1.10). Catalysed by 3-dehydroquinate dehydratase II: Lacal_2690.
4) 3-Dehydroshikimate <=> Shikimate. Reaction R02413.
5) Shikimate <=> Shikimate 3-phosphate. ATP + Shikimate <=> ADP + Shikimate 3-phosphate (R02412, EC 2.7.1.71). Catalysed by shikimate kinase: Lacal_0053.
6) Shikimate 3-phosphate <=> 5-O-(1-Carboxyvinyl)-3-phosphoshikimate. Phosphoenolpyruvate + Shikimate 3-phosphate <=> Orthophosphate + 5-O-(1-Carboxyvinyl)-3-phosphoshikimate (R03460, EC 2.5.1.19). Catalysed by 3-phosphoshikimate 1-carboxyvinyltransferase: Lacal_0451.
7) 5-O-(1-Carboxyvinyl)-3-phosphoshikimate <=> Chorismate. 5-O-(1-Carboxyvinyl)-3-phosphoshikimate <=> Chorismate + Orthophosphate (R01714, EC 4.2.3.5). Catalysed by chorismate synthase: Lacal_2565.

[Reaction sequence 56 (genes listed for only part of it)]
1) UDP <=> dUDP. Reaction R02018 (Lacal_0748, Lacal_0749), as in step 7 of reaction sequence 7.
2) dUDP <=> dUTP. Reaction R02331 (Lacal_1858), as in step 8 of reaction sequence 7.
3) dUTP <=> dUMP. dUTP + H2O <=> dUMP + Diphosphate (R02100, EC 3.6.1.23). Catalysed by dUTP diphosphatase: Lacal_1076.
4) dUMP <=> dTMP. dUMP + 5,10-Methylenetetrahydrofolate <=> Dihydrofolate + dTMP (R02101, EC 2.1.1.45). Catalysed by thymidylate synthase: Lacal_1482.
5) dTMP <=> dTDP. Reaction R02094.
6) dTDP <=> dTTP. ATP + dTDP <=> ADP + dTTP (R02093, EC 2.7.4.6). Catalysed by nucleoside-diphosphate kinase: Lacal_1858.

[Reaction sequence 57 (genes listed for only part of it)]
1) L-Tyrosine <=> 3-(4-Hydroxyphenyl)pyruvate. L-Tyrosine + 2-Oxoglutarate <=> 3-(4-Hydroxyphenyl)pyruvate + L-Glutamate (R00734, EC 2.6.1.1, 2.6.1.9). Catalysed by aspartate aminotransferase: Lacal_0518, Lacal_1435; histidinol-phosphate aminotransferase: Lacal_2431.
2) 3-(4-Hydroxyphenyl)pyruvate <=> Homogentisate. 3-(4-Hydroxyphenyl)pyruvate + Oxygen <=> Homogentisate + CO2 (R02521, EC 1.13.11.27). Catalysed by 4-hydroxyphenylpyruvate dioxygenase: Lacal_0812.
3) Homogentisate <=> 4-Maleylacetoacetate. Homogentisate + Oxygen <=> 4-Maleylacetoacetate (R02519, EC 1.13.11.5). Catalysed by homogentisate 1,2-dioxygenase: Lacal_0813.
4) 4-Maleylacetoacetate <=> 4-Fumarylacetoacetate. Reaction R03181.
5) 4-Fumarylacetoacetate <=> Acetoacetate + Fumarate. Acetoacetate + Fumarate <=> 4-Fumarylacetoacetate + H2O (R01364, EC 3.7.1.2). Catalysed by fumarylacetoacetase: Lacal_2931.

[Reaction sequence 58]
1) L-Valine <=> 3-Methyl-2-oxobutanoic acid. Reaction R01214 (Lacal_0261, Lacal_1629, Lacal_2147), as in step 5 of reaction sequence 2.
2) 3-Methyl-2-oxobutanoic acid <=> 2-Dehydropantoate. 5,10-Methylenetetrahydrofolate + 3-Methyl-2-oxobutanoic acid + H2O <=> Tetrahydrofolate + 2-Dehydropantoate (R01226, EC 2.1.2.11). Catalysed by 3-methyl-2-oxobutanoate hydroxymethyltransferase: Lacal_2299.

This pathway is Metabolic pathways - Lacinutrix sp. 5H-3-7-4.
KEGG pathway lan01100
